AGORA2 Klebsiella oxytoca 10 5245: genome-scale metabolic model of Klebsiella oxytoca 10 5245 (version 2.01)
AGORA2 reconstructs the metabolism of human-associated microbes: drafts from KBase/ModelSEED refined with the DEMETER pipeline (Heinken et al. 2023, PMID 36658342).

The model has 2036 reactions, 1663 metabolites and 1202 genes. Metabolites by compartment: cytoplasm 1239, extracellular 212, periplasm 212.
Reactions are grouped by the subsystem they have in other AGORA2 strains.

Subsystems (reactions, genes):
- Transport, periplasmatic: 459, 0
- Exchange/demand reaction: 230, 104
- Glycerophospholipid metabolism: 192, 34
- Fatty acid synthesis: 119, 19
- Nucleotide interconversion: 77, 51
- Cell wall biosynthesis: 46, 26
- Glycolysis/gluconeogenesis: 35, 60
- Arginine and proline metabolism: 34, 47
- Valine, leucine, and isoleucine metabolism: 32, 38
- Vitamin B12 metabolism: 32, 33
- Lipopolysaccharide biosynthesis: 30, 21
- Pentose phosphate pathway: 29, 48
- Methionine and cysteine metabolism: 27, 37
- Pyruvate metabolism: 27, 48
- Respiration: 27, 12
- Citric acid cycle: 25, 44
- Phenylalanine metabolism: 25, 41
- Glycine, serine, alanine, and threonine metabolism: 24, 35
- Folate metabolism: 24, 19
- Pyrimidine synthesis: 24, 22
- Ubiquinone and other terpenoid-quinone biosynthesis: 22, 19
- Starch and sucrose metabolism: 22, 23
- Peptide metabolism: 18, 8
- NAD metabolism: 18, 19
- Fructose and mannose metabolism: 18, 20
- Biotin metabolism: 17, 10
- Pentose and glucuronate interconversions: 17, 22
- Histidine metabolism: 16, 14
- Tyrosine metabolism: 15, 27
- Purine catabolism: 15, 17
- Aminosugar metabolism: 15, 18
- Terpenoid backbone biosynthesis: 15, 9
- Vitamin B6 metabolism: 14, 22
- Vitamin B2 metabolism: 14, 14
- Pyrimidine catabolism: 14, 13
- Glyoxylate and dicarboxylate metabolism: 14, 25
- Purine synthesis: 13, 13
- Thiamine metabolism: 13, 14
- Benzoate degradation: 12, 17
- Drug metabolism: 12, 3
- CoA synthesis: 12, 13
- Glutamate metabolism: 11, 17
- Alanine and aspartate metabolism: 11, 24
- Galactose metabolism: 11, 15
- Lysine metabolism: 10, 16
- Tryptophan metabolism: 10, 20
- Inositol phosphate metabolism: 9, 10
- Butanoate metabolism: 9, 10
- Heme synthesis: 9, 8
- Glutathione metabolism: 8, 14
- Fatty acid oxidation: 8, 14
- Urea cycle: 8, 9
- Sulfur metabolism: 8, 11
- Propanoate metabolism: 7, 15
- Others: 7, 10
- Ascorbate and aldarate metabolism: 6, 4
- Unassigned: 6, 11
- Nitrogen metabolism: 5, 3
- Transport: 4, 0
- Beta-alanine metabolism: 4, 5
- Nucleotide salvage pathway: 4, 4
- Cholesterol metabolism: 4, 3
- Plant polysaccharide degradation: 4, 2
- Naphthalene degradation: 4, 2
- Tetrahydrobiopterin metabolism: 3, 2
- ROS detoxification: 3, 8
- Polycyclic aromatic hydrocarbon degradation: 2, 1
- Biosynthesis of siderophore group nonribosomal peptides: 2, 3
- Nucleotide sugar metabolism: 2, 5
- tRNA Charging: 2, 2
- Selenoamino acid metabolism: 2, 2
- Carbon fixation pathways in prokaryotes: 1, 2
- Aminobenzoate degradation: 1, 1
- Phosphonate and phosphinate metabolism: 1, 1
- Heparan sulfate degradation: 1, 3
- Miscellaneous: 1, 3
- Squalene and cholesterol synthesis: 1, 1
- Oxidative phosphorylation: 1, 2
- Lipoate metabolism: 1, 3
- Reactions with no subsystem: 1, 0